Terpenoid backbone biosynthesis in Streptococcus agalactiae GB00963
Subsystem of AGORA2 Streptococcus agalactiae GB00963, a genome-scale metabolic model of Streptococcus agalactiae GB00963, version 2.01. It holds 8 reactions and 6 genes.

1. geranylgeranyltranstransferase, EC 2.5.1.81
   2-trans,6-trans,10-trans-geranylgeranyl diphosphate(3-) + Isopentenyl diphosphate => all-trans-Pentaprenyl diphosphate + Diphosphate  (cytosol)
   Genes: SAG0372_RS0105405

2. trans-pentaprenyltranstransferase, EC 2.5.1.90
   Isopentenyl diphosphate + all-trans-Pentaprenyl diphosphate => all-trans-Hexaprenyl diphosphate + Diphosphate  (cytosol)
   Genes: SAG0372_RS0105405

3. trans-hexaprenyltranstransferase, EC 2.5.1.30
   all-trans-Hexaprenyl diphosphate + Isopentenyl diphosphate => all-trans-Heptaprenyl diphosphate + Diphosphate  (cytosol)
   Genes: unknown gene and SAG0372_RS0105405

4. all-trans-Heptaprenyltransferase, EC 2.5.1.90
   all-trans-Heptaprenyl diphosphate + Isopentenyl diphosphate => all-trans-Octaprenyl diphosphate + Diphosphate  (cytosol)

5. dimethylallyl-diphosphate:leachianone-G 2-dimethylallyltransferase
   Dimethylallyl diphosphate + Leachianone G <=> Diphosphate + Sophoraflavanone G  (cytosol)
   Genes: SAG0372_RS0101360

6. 2-C-methyl-D-erythritol 4-phosphate cytidylyltransferase, EC 2.7.7.60
   2-C-methyl-D-erythritol 4-phosphate + CTP + H+ => 4-(cytidine 5-diphospho)-2-C-methyl-D-erythritol + Diphosphate  (cytosol)
   Genes: WP_001865311.1 or SAG0372_RS0102500

7. 4-(cytidine 5-diphospho)-2-C-methyl-D-erythritol kinase, EC 2.7.1.148
   4-(cytidine 5-diphospho)-2-C-methyl-D-erythritol + ATP => 2-phospho-4-(cytidine 5-diphospho)-2-C-methyl-D-erythritol + ADP + H+  (cytosol)
   Genes: SAG0372_RS0109885

8. S-prenyl-L-cysteine:oxygen oxidoreductase
   H2O + O2 + Prenyl-L-cysteine => L-cysteine + Hydrogen peroxide + Prenal  (cytosol)
   Genes: WP_000438899.1